Purine metabolism in an organism or community that the file does not name
Subsystem of SRR22360817_bin.3 (ParkinsonLab/Chicken_microbiome), a genome-scale metabolic model of an organism or community that the file does not name. It holds 14 reactions.
The model file names no subsystems; reactions are grouped by the subsystem or pathway that their identifiers have in BiGG, VMH, KEGG or MetaCyc, so a group may be only a fragment of its pathway.

reaction | equation | compartment | EC | gene rule | PMID
ATP:carbamate phosphotransferase | ATP + NH3 + CO2 ⇌ 2 H+ + ADP + Carbamoylphosphate | cytosol | 2.7.2.2 | - | -
ATP:adenosine 5'-phosphotransferase | ATP + Adenosine → H+ + ADP + AMP | cytosol | 2.7.1.20, 2.7.1.74 | - | -
Ribose-5-phosphate:ammonia ligase (ADP-forming) | ATP + NH3 + ribose-5-phosphate → Phosphate + H+ + ADP + 5-Phosphoribosylamine | cytosol | 6.3.4.7 | - | -
5-Phospho-D-ribosylamine:glycine ligase (ADP-forming) | ATP + Glycine + 5-Phosphoribosylamine → Phosphate + H+ + ADP + GAR | cytosol | 6.3.4.13 | - | -
10-Formyltetrahydrofolate:5'-phosphoribosylglycinamide formyltransferase | 10-Formyltetrahydrofolate + GAR ⇌ H+ + Tetrahydrofolate + N-Formyl-GAR | cytosol | 2.1.2.2 | - | -
10-Formyltetrahydrofolate:5'-phosphoribosyl-5-amino-4-imidazolecarboxamide formyltransferase | 10-Formyltetrahydrofolate + AICAR ⇌ Tetrahydrofolate + FAICAR | cytosol | 2.1.2.3 | - | -
IMP 1,2-hydrolase (decyclizing) | H2O + IMP ⇌ FAICAR | cytosol | 2.1.2.3, 3.5.4.10 | - | -
5'-Phosphoribosylformylglycinamide:L-glutamine amido-ligase (ADP-forming) | H2O + ATP + L-Glutamine + N-Formyl-GAR → Phosphate + H+ + ADP + L-Glutamate + 5'-Phosphoribosylformylglycinamidine | cytosol | 6.3.5.3 | - | -
2-(Formamido)-N1-(5-phosphoribosyl)acetamidine cyclo-ligase (ADP-forming) | ATP + 5'-Phosphoribosylformylglycinamidine → Phosphate + H+ + ADP + AIR | cytosol | 6.3.3.1 | - | -
N6-(1,2-dicarboxyethyl)AMP AMP-lyase (fumarate-forming) | Adenylosuccinate ⇌ AMP + Fumarate | cytosol | 4.3.2.2 | - | -
1-(5'-Phosphoribosyl)-5-amino-4-(N-succinocarboxamide)-imidazole AMP-lyase | SAICAR ⇌ H+ + Fumarate + AICAR | cytosol | 4.3.2.2 | - | -
Xanthosine-5'-phosphate:ammonia ligase (AMP-forming) | ATP + NH3 + XMP → PPi + 3 H+ + AMP + GMP | cytosol | 6.3.4.1, 6.3.5.2 | - | -
ATP:GMP phosphotransferase | ATP + H+ + GMP ⇌ ADP + GDP | cytosol | 2.7.4.8 | - | -
1-(5-Phosphoribosyl)-5-amino-4-carboxyimidazole:L-aspartate ligase (ADP-forming) | ATP + L-Aspartate + 5'-Phosphoribosyl-4-carboxy-5-aminoimidazole → Phosphate + H+ + ADP + SAICAR | cytosol | 6.3.2.6 | - | -